One subsystem of GCA_036503815.1 (dienerlab/2026_strain_course), a genome-scale metabolic model of an organism or community that the file does not name: 9 reactions and 2 genes.

reaction | equation | compartment | EC | gene rule | PMID
UDPglucose:D-glucose-6-phosphate 1-alpha-D-glucosyltransferase | UDP-glucose + D-glucose-6-phosphate ⇌ UDP + Trehalose 6-phosphate | cytosol | 2.4.1.15 | AP027764_1_1981 | -
Trehalose-6-phosphate phosphohydrolase | H2O + Trehalose 6-phosphate → Phosphate + TRHL | cytosol | 3.1.3.12 | AP027764_1_1980 | -
UDP-glucose:D-glucose-6-phosphate 1-alpha-D-glucosyltransferase | UDP-glucose + beta-D-Glucose 6-phosphate ⇌ UDP + Trehalose 6-phosphate | cytosol | 2.4.1.15 | AP027764_1_1981 | -
UDPglucose:D-glucose-6-phosphate 1-alpha-D-glucosyltransferase | UDP-glucose + 6-O-phosphonato-alpha-D-glucopyranose ⇌ UDP + Trehalose 6-phosphate | cytosol | 2.4.1.15 | AP027764_1_1981 | -
6-O-mycolyl-trehalose-6-phosphatase | H2O + 6-O-mycolyl-trehalose-6-phosphate-c0 → Phosphate + alpha,alpha'-Trehalose 6-mycolate | cytosol | 3.1.3.12 | AP027764_1_1980 | -
6-O-cis-methoxy-mycolyl-trehalose-6-phosphatase | H2O + 6-O-cis-methoxy-mycolyl-trehalose 6-phosphate → Phosphate + trehalose-cis-methoxy-mono-mycolate | cytosol | 3.1.3.12 | AP027764_1_1980 | -
6-O-trans-methoxy-mycolyl-trehalose-6-phosphatase | H2O + 6-O-trans-methoxy-mycolyl-trehalose 6-phosphate → Phosphate + trehalose-trans-methoxy-mono-mycolate | cytosol | 3.1.3.12 | AP027764_1_1980 | -
6-O-cis-keto-mycolyl-trehalose-6-phosphatase | H2O + 6-O-cis-keto-mycolyl-trehalose 6-phosphate → Phosphate + trehalose-cis-keto-mono-mycolate | cytosol | 3.1.3.12 | AP027764_1_1980 | -
6-O-trans-keto-mycolyl-trehalose-6-phosphatase | H2O + 6-O-trans-keto-mycolyl-trehalose 6-phosphate → Phosphate + trehalose-trans-keto-mono-mycolate | cytosol | 3.1.3.12 | AP027764_1_1980 | -

Subsystem: trehalose biosynthesis I